Lactobacillus hokkaidonensis LOOC260 (Tjmoutinho/Lactobacillus), a genome-scale metabolic model of Paucilactobacillus hokkaidonensis JCM 18461: subsystems with one or two reactions
The model file names no subsystems; reactions are grouped by the subsystem or pathway that their identifiers have in BiGG, VMH, KEGG or MetaCyc, so a group may be only a fragment of its pathway.

Biosynthesis of siderophore group nonribosomal peptides
1. Isochorismate pyruvate-hydrolase (rxn02177_c), EC 3.3.2.1
   H2O + Isochorismate -> Pyruvate + 2,3-Dihydroxy-2,3-dihydrobenzoate  (cytosol)
   Genes: 1193095_._6_._peg_._1222

Limonene and pinene degradation
1. trans-2-Methyl-5-isopropylhexa-2,5-dienal dehydrogenase (rxn04271_c), EC 1.2.1.-
   H2O + NAD + trans-2-Methyl-5-isopropylhexa-2,5-dienal <-> NADH + 2 H+ + trans-2-Methyl-5-isopropylhexa-2,5-dienoic acid  (cytosol)
   Genes: 1193095_._6_._peg_._1897 or 1193095_._6_._peg_._195
2. cis-2-Methyl-5-isopropylhexa-2,5-dienal dehydrogenase (rxn04270_c), EC 1.2.1.-
   H2O + NAD + cis-2-Methyl-5-isopropylhexa-2,5-dienal <-> NADH + 2 H+ + cis-2-Methyl-5-isopropylhexa-2,5-dienoic acid  (cytosol)
   Genes: 1193095_._6_._peg_._1897 or 1193095_._6_._peg_._195

S-adenosyl-L-methionine cycle I
1. S-ribosylhomocysteine lyase (rxn05958_c), EC 4.4.1.21
   S-Ribosylhomocysteine -> Homocysteine + 4-5-dihydroxy-2-3-pentanedione  (cytosol)
   Genes: 1193095_._6_._peg_._1613

superpathway of purines degradation in plants
1. Guanosine aminohydrolase (rxn01547_c), EC 3.5.4.15
   H2O + H+ + Guanosine <-> NH3 + Xanthosine  (cytosol)
   Genes: 1193095_._6_._peg_._2068

superpathway of (Kdo)2-lipid A biosynthesis
1. D-arabinose-5-phosphate aldose-ketose-isomerase (rxn01117_c), EC 5.3.1.13
   D-Arabinose5-phosphate <-> D-Ribulose5-phosphate  (cytosol)
   Genes: 1193095_._6_._peg_._1999

(aminomethyl)phosphonate degradation
1. diphosphate phosphohydrolase (rxn00001_c), EC 3.6.1.1
   H2O + PPi -> 2 Phosphate + H+  (cytosol)
   Genes: 1193095_._6_._peg_._1067

Phosphonate and phosphinate metabolism
1. CTP:ethanolamine-phosphate cytidylyltransferase (rxn02961_c), EC 2.7.7.14
   CTP + Ciliatine <-> PPi + H+ + CMPciliatine  (cytosol)
   Genes: 1193095_._6_._peg_._860

2-deoxy-D-glucose 6-phosphate degradation
1. 2-deoxy-D-gluconate 3-dehydrogenase (rxn02842_c), EC 1.1.1.125
   NAD + 2-Deoxy-D-gluconate <-> NADH + H+ + 3-Dehydro-2-deoxy-D-gluconate  (cytosol)
   Genes: 1193095_._6_._peg_._1998 or 1193095_._6_._peg_._730

Inositol phosphate metabolism
1. 1D-myo-Inositol 1-phosphate phosphohydrolase (rxn00881_c), EC 3.1.3.25
   H2O + Inositol 1-phosphate -> Phosphate + L-Inositol  (cytosol)
   Genes: 1193095_._6_._peg_._1291
2. 1D-myo-Inositol 4-phosphate phosphohydrolase (rxn00882_c), EC 3.1.3.25
   H2O + Inositol 4-phosphate -> Phosphate + L-Inositol  (cytosol)
   Genes: 1193095_._6_._peg_._1291

pyruvate fermentation to opines
1. N-(D-1-carboxyethyl)-beta-alanine:NAD+ oxidoreductase (beta-alanine-forming) (rxn00655_c), EC 1.5.1.26
   H2O + NAD + beta-Alanopine <-> NADH + Pyruvate + H+ + beta-Alanine  (cytosol)
   Genes: 1193095_._6_._peg_._1083

L-proline biosynthesis II (from arginine)
1. L-Citrulline N5-carbamoyldihydrolase (rxn00465_c), EC 3.5.1.20
   H2O + 2 H+ + Citrulline <-> CO2 + NH3 + Ornithine  (cytosol)
   Genes: 1193095_._6_._peg_._1895

fructan biosynthesis
1. sucrose:sucrose 1'-beta-D-fructosyltransferase (rxn00012_c), EC 2.4.1.99
   2 Sucrose <-> D-Glucose + 1F-beta-D-Fructosylsucrose  (cytosol)
   Genes: 1193095_._6_._peg_._416

glycerol degradation I
1. glycerol transport in/out via diffusion reversible (rxn05581_c)
   Glycerol [cytosol] <-> Glycerol [extracellular]
   Genes: 1193095_._6_._peg_._1550 or 1193095_._6_._peg_._1954

citrate lyase activation
1. ATP:3'-dephospho-CoA 5-triphosphoribosyltransferase (rxn09320_c), EC 2.4.2.52, 2.7.8.25
   ATP + Dephospho-CoA <-> Adenine + 2'-(5''-triphosphoribosyl)-3'-dephospho-CoA  (cytosol)
   Genes: 1193095_._6_._peg_._1532

Sphingolipid metabolism
1. Acylneuraminyl hydrolase (rxn02821_c), EC 3.2.1.18
   Neu5Ac + Cerebroside <-> H2O + GM4  (cytosol)
   Genes: 1193095_._6_._peg_._1835 or 1193095_._6_._peg_._1836

Clavulanic acid biosynthesis
1. rxn03762 (rxn03762_c), EC 2.5.1.66
   L-Arginine + Glyceraldehyde3-phosphate <-> Phosphate + H+ + L-N2-(2-Carboxyethyl)arginine  (cytosol)
   Genes: 1193095_._6_._peg_._1518 or 1193095_._6_._peg_._381

Aminobenzoate degradation
1. Acylamide aminohydrolase (rxn03869_c), EC 3.5.1.4
   H2O + Benzamide -> NH3 + Benzoate  (cytosol)
   Genes: 1193095_._6_._peg_._2147

acetyl-CoA fermentation to butanoate II
1. (S)-3-Hydroxybutanoyl-CoA:NADP+ oxidoreductase (rxn03861_c), EC 1.1.1.157, 1.1.1.36
   NADP + 3-Hydroxybutanoyl-CoA <-> NADPH + 2 H+ + Acetoacetyl-CoA  (cytosol)
   Genes: 1193095_._6_._peg_._1846

Synthesis and degradation of ketone bodies
1. acetyl-CoA:acetoacetyl-CoA C-acetyltransferase (thioester-hydrolysing, carboxymethyl-forming) (rxn01454_c), EC 2.3.3.10, 4.1.3.5
   H2O + Acetyl-CoA + Acetoacetyl-CoA -> CoA + H+ + HMG-CoA  (cytosol)
   Genes: 1193095_._6_._peg_._1169

Arachidonic acid metabolism
1. Glutathione: 15-HPETE oxidoreductase (rxn04841_c), EC 1.11.1.9
   2 GSH + 15(S)-HPETE <-> H2O + Oxidized glutathione + 15(S)-HETE  (cytosol)
   Genes: 1193095_._6_._peg_._1678
2. Glutathione: 5-HPETE oxidoreductase (rxn04840_c), EC 1.11.1.9
   2 GSH + 5(S)-HPETE <-> H2O + Oxidized glutathione + 5-HETE  (cytosol)
   Genes: 1193095_._6_._peg_._1678

Ether lipid metabolism
1. rxn07261 (rxn07261_c), EC 2.7.8.1
   CMP + 2 H+ + Plasmenylethanolamine <-> CDPethanolamine + 1-Alkenyl-2-acylglycerol  (cytosol)
   Genes: 1193095_._6_._peg_._1331
2. CDPethanolamine:1-alkyl-2-acylglycerol ethanolaminephosphotransferase (rxn07100_c), EC 2.7.8.1
   CDPethanolamine + 1-Alkyl-2-acylglycerol <-> CMP + 2 H+ + 1-Alkyl-2-acylglycerophosphoethanolamine  (cytosol)
   Genes: 1193095_._6_._peg_._1331

Lipoic acid metabolism
1. ATP:lipoate adenylyltransferase (rxn07584_c), EC 2.7.7.63
   ATP + Lipoate <-> PPi + Lipoyl-AMP  (cytosol)
   Genes: 1193095_._6_._peg_._182 or 1193095_._6_._peg_._1920 or 1193095_._6_._peg_._587

succinoglycan biosynthesis
1. UDP galactose:undecaprenyl-phosphate galactose phosphotransferase (rxn01119_c), EC 2.7.8.6
   UDP-galactose + Undecaprenylphosphate <-> UMP + alpha-D-Galactosyl-diphosphoundecaprenol  (cytosol)
   Genes: 1193095_._6_._peg_._643

Selenocompound metabolism
1. selenophosphate:L-seryl-tRNASec selenium transferase (rxn09244_c), EC 2.9.1.1
   H+ + Selenophosphate + L-Seryl-tRNA(Sec) <-> Phosphate + L-Selenocysteinyl-tRNA(Sec)  (cytosol)
   Genes: 1193095_._6_._peg_._1587

Polycyclic aromatic hydrocarbon degradation
1. rxn03921 (rxn03921_c), EC 1.2.1.-
   H2O + NAD + 1-Hydroxy-2-naphthaldehyde <-> NADH + 2 H+ + 1-Hydroxy-2-naphthoate  (cytosol)
   Genes: 1193095_._6_._peg_._1897 or 1193095_._6_._peg_._195
2. 2-formylbenzoate:NAD+ oxidoreductase (rxn03915_c), EC 1.2.1.78
   H2O + NAD + o-Formylbenzoic acid <-> NADH + 2 H+ + Phthalate  (cytosol)
   Genes: 1193095_._6_._peg_._1897 or 1193095_._6_._peg_._195

Lysine degradation
1. 6-Amino-2-oxohexanoate cyclation (rxn02916_c)
   2-Oxo-6-aminocaproate -> H2O + H+ + delta1-Piperideine-2-carboxylate  (cytosol)
2. N2-(D-1-carboxylethyl)-L-lysine:NADP+ oxidoreductase (L-lysine-forming) (rxn00314_c), EC 1.5.1.16
   H2O + NADP + Lysopine <-> NADPH + Pyruvate + L-Lysine + H+  (cytosol)
   Genes: 1193095_._6_._peg_._413

Chloroalkane and chloroalkene degradation
1. trans-3-Chloro-2-propene-1-ol:NAD+ oxidoreductase (rxn14054_c), EC 1.1.1.1
   NAD + trans-3-Chloro-2-propene-1-ol <-> NADH + H+ + 3-Chloroallyl aldehyde  (cytosol)
   Genes: 1193095_._6_._peg_._1740 or 1193095_._6_._peg_._1749 or 1193095_._6_._peg_._1971 or 1193095_._6_._peg_._2038 or 1193095_._6_._peg_._600 or 1193095_._6_._peg_._739 or 1193095_._6_._peg_._869
2. cis-3-Chloro-2-propene-1-ol:NAD+ oxidoreductase (rxn14089_c), EC 1.1.1.1
   NAD + cis-3-Chloro-2-propene-1-ol <-> NADH + H+ + cis-3-Chloroallyl aldehyde  (cytosol)
   Genes: 1193095_._6_._peg_._1740 or 1193095_._6_._peg_._1749 or 1193095_._6_._peg_._1971 or 1193095_._6_._peg_._2038 or 1193095_._6_._peg_._600 or 1193095_._6_._peg_._739 or 1193095_._6_._peg_._869

Flavone and flavonol biosynthesis
1. S-Adenosyl-L-methionine:5,7,4'-trihydroxyflavone 4'-O-methyltransferase (rxn02548_c), EC 2.1.1.75
   S-Adenosyl-L-methionine + Apigenin <-> S-Adenosyl-homocysteine + H+ + Acacetin  (cytosol)
   Genes: 1193095_._6_._peg_._1751 or 1193095_._6_._peg_._254

rubber biosynthesis
1. Farnesyl diphosphate:Isopentenyl diphosphate farnesyl cistransferase (rxn03843_c), EC 2.5.1.-
   Isopentenyldiphosphate + Farnesyldiphosphate -> PPi + H+ + trans,trans,cis-Geranylgeranyl diphosphate  (cytosol)
   Genes: 1193095_._6_._peg_._1155

Nitrogen metabolism
1. nitrite:NADP+ oxidoreductase (rxn00572_c), EC 1.7.1.2, 1.7.1.3
   H2O + NADP + Nitrite <-> NADPH + H+ + Nitrate  (cytosol)
   Genes: 1193095_._6_._peg_._2162

sophoraflavanone G biosynthesis
1. dimethylallyl-diphosphate:leachianone-G 2''-dimethylallyltransferase (rxn14090_c), EC 2.5.1.71
   DMAPP + Leachianone G <-> PPi + H+ + Sophoraflavanone G  (cytosol)
   Genes: 1193095_._6_._peg_._892

heterolactic fermentation
1. rxn11040 (rxn11040_c), EC 1.1.1.343, 1.1.1.44
   NAD + 6-Phospho-D-gluconate <-> NADH + CO2 + D-Ribulose5-phosphate  (cytosol)
   Genes: 1193095_._6_._peg_._1992 or 1193095_._6_._peg_._2022

ATP biosynthesis
1. F(1)-ATPase (rxn10042_c), EC 3.6.3.14, 7.1.2.2
   ADP [cytosol] + Phosphate [cytosol] + 4 H+ [extracellular] <-> H2O [cytosol] + ATP [cytosol] + 3 H+ [cytosol]
   Genes: 1193095_._6_._peg_._1520 and 1193095_._6_._peg_._1521 and 1193095_._6_._peg_._1522 and 1193095_._6_._peg_._1523 and 1193095_._6_._peg_._1524

D-Alanine metabolism
1. alanine racemase (rxn00283_c), EC 5.1.1.1
   L-Alanine <-> D-Alanine  (cytosol)
   Genes: 1193095_._6_._peg_._391 or (1193095_._6_._peg_._2089 or 1193095_._6_._peg_._2183)
2. D-AlanineD-Alanine ligase (ADP-forming) (rxn00851_c), EC 6.3.2.4
   ATP + 2 D-Alanine -> ADP + Phosphate + H+ + Ala-Ala  (cytosol)

Citrate cycle (TCA cycle)
1. (S)-malate hydro-lyase (fumarate-forming) (rxn00799_c), EC 4.2.1.2
   L-Malate <-> H2O + Fumarate  (cytosol)
   Genes: 1193095_._6_._peg_._1206

Lipopolysaccharide biosynthesis
1. CTP:3-deoxy-D-manno-octulosonate cytidylyltransferase (rxn02405_c), EC 2.7.7.38
   CTP + KDO -> PPi + H+ + CMP-KDO  (cytosol)
   Genes: 1193095_._6_._peg_._1154

superpathway of methylglyoxal degradation
1. D-lactate dehydrogenase (rxn08783_c), EC 1.1.-.-, 1.1.2.4, 1.1.5.-
   D-Lactate + Ubiquinone-8 -> Pyruvate + Ubiquinol-8  (cytosol)
   Genes: 1193095_._6_._peg_._1160 or 1193095_._6_._peg_._1829

aerobic respiration I (cytochrome c)
1. dihydronicotinamide adenine dinucleotide-coenzyme Q reductase (rxn08975_c), EC 1.6.5.2, 1.6.5.3, 1.6.5.9
   NADH + H+ + Ubiquinone-8 -> NAD + Ubiquinol-8  (cytosol)
   Genes: 1193095_._6_._peg_._2166

dibenzothiophene desulfurization
1. 2'-hydroxybiphenyl-2-sulfinate sulfohydrolase (rxn05060_c), EC 3.13.1.3
   H2O + 2'-Hydroxybiphenyl-2-sulfinate <-> Sulfite + 2-Biphenylol  (cytosol)
   Genes: 1193095_._6_._peg_._1845

Toluene degradation
1. (3S)-3-Hydroxyacyl-CoA:NAD+ oxidoreductase (rxn03860_c), EC 1.1.1.35
   NAD + (Hydroxymethylphenyl)succinyl-CoA <-> NADH + H+ + Benzoylsuccinyl-CoA  (cytosol)
   Genes: 1193095_._6_._peg_._1846

Carotenoid biosynthesis
1. violaxanthin-neoxanthin isomerase (epoxide-opening) (rxn04757_c), EC 5.3.99.9
   Violaxanthin <-> Neoxanthin  (cytosol)
   Genes: 1193095_._6_._peg_._257 or 1193095_._6_._peg_._430
2. violaxanthin-neoxanthin isomerase (epoxide-opening) (rxn04760_c), EC 5.3.99.9
   9'-cis-Neoxanthin <-> 9-cis-Violaxanthin  (cytosol)
   Genes: 1193095_._6_._peg_._257 or 1193095_._6_._peg_._430

Cyanoamino acid metabolism
1. (Z)-phenylacetaldehyde-oxime hydro-lyase (rxn07454_c), EC 4.99.1.7
   (Z)-Phenylacetaldehyde oxime <-> H2O + Benzyl cyanide  (cytosol)
   Genes: 1193095_._6_._peg_._391

ophiobolin F biosynthesis
1. geranylgeranyl-diphosphate:isopentenyl-diphosphate transtransferase (rxn05287_c), EC 2.5.1.81
   Isopentenyldiphosphate + Geranylgeranyl diphosphate -> PPi + H+ + pendp  (cytosol)
   Genes: 1193095_._6_._peg_._592

Metabolism of xenobiotics by cytochrome P450
1. Trichloroethanol:NAD+ oxidoreductase (rxn04908_c), EC 1.1.1.1
   NADH + H+ + Chloral hydrate <-> H2O + NAD + Trichloroethanol  (cytosol)
   Genes: 1193095_._6_._peg_._1740 or 1193095_._6_._peg_._1749 or 1193095_._6_._peg_._1971 or 1193095_._6_._peg_._2038 or 1193095_._6_._peg_._600 or 1193095_._6_._peg_._739 or 1193095_._6_._peg_._869

Glycerolipid metabolism
1. ATP:glycerol 3-phosphotransferase (rxn00615_c), EC 2.7.1.30
   ATP + Glycerol <-> ADP + H+ + Glycerol-3-phosphate  (cytosol)
   Genes: 1193095_._6_._peg_._1012 or 1193095_._6_._peg_._2019
2. Glycerol:NAD+ oxidoreductase (rxn00763_c), EC 1.1.1.-, 1.1.1.1, 1.1.1.21
   NAD + Glycerol <-> NADH + H+ + D-Glyceraldehyde  (cytosol)
   Genes: 1193095_._6_._peg_._1740 or 1193095_._6_._peg_._1749 or 1193095_._6_._peg_._1971 or 1193095_._6_._peg_._2038 or 1193095_._6_._peg_._600 or 1193095_._6_._peg_._739 or 1193095_._6_._peg_._869

Ascorbate and aldarate metabolism
1. rxn07493 (rxn07493_c), EC 2.7.7.-, 2.7.7.69
   Phosphate + H+ + GDP-L-galactose <-> GDP + L-Galactose 1-phosphate  (cytosol)
   Genes: 1193095_._6_._peg_._1086

Glycosphingolipid biosynthesis - ganglio series
1. CMP-N-acetylneuraminate:alpha-N-acetylneuraminyl-2,3-beta-D-galactoside alpha-2,8-N-acetylneuraminyltransferase (rxn06735_c), EC 2.4.99.8
   CMP-N-acetylneuraminate + GM3 <-> CMP + H+ + GD3  (cytosol)
   Genes: 1193095_._6_._peg_._968

Zeatin biosynthesis
1. 2-Isopentenyl-diphosphate:ATP delta2-isopentenyltransferase (rxn07841_c), EC 2.5.1.-, 2.5.1.112
   ATP + DMAPP <-> PPi + H+ + Isopentenyl-ATP  (cytosol)
   Genes: 1193095_._6_._peg_._1238
2. 2-Isopentenyl-diphosphate:ADP delta2-isopentenyltransferase (rxn07842_c), EC 2.5.1.-, 2.5.1.112
   ADP + DMAPP <-> PPi + H+ + Isopentenyl-ADP  (cytosol)
   Genes: 1193095_._6_._peg_._1238

long-chain fatty acid activation
1. acyl-coenzyme A ligase (rxn09449_c), EC 6.2.1.3
   ATP + CoA + ocdca -> PPi + AMP + H+ + strcoa  (cytosol)
   Genes: 1193095_._6_._peg_._341 or 1193095_._6_._peg_._347
2. acyl-coenzyme A ligase (rxn05736_c), EC 6.2.1.3
   ATP + CoA + Myristic acid -> PPi + AMP + H+ + Myristoyl-CoA  (cytosol)
   Genes: 1193095_._6_._peg_._341 or 1193095_._6_._peg_._347

L-lysine biosynthesis V
1. rxn04658 (rxn04658_c), EC 1.2.1.-
   NADPH + H+ + N2-Acetyl-L-aminoadipyl-delta-phosphate -> NADP + Phosphate + N2-Acetyl-L-aminoadipate semialdehyde  (cytosol)
   Genes: 1193095_._6_._peg_._1897 or 1193095_._6_._peg_._195

Sesquiterpenoid and triterpenoid biosynthesis
1. (2E,6E)-farnesyl-diphosphate lyase [(3E,6E)-alpha-farnesene-forming] (rxn14294_c), EC 4.2.3.46
   Farnesyldiphosphate <-> PPi + H+ + alpha-Farnesene  (cytosol)
   Genes: 1193095_._6_._peg_._1934

Drug metabolism - other enzymes
1. 5-fluorouridine monophosphate:diphosphate phospho-alpha-D-ribosyl-transferase (rxn11759_c), EC 2.4.2.10
   PRPP + 5-FU <-> PPi + 5-Fluorouridine monophosphate  (cytosol)
   Genes: 1193095_._6_._peg_._1037
2. 5'-deoxy-5-fluorocytidine aminohydrolase (rxn11749_c), EC 3.5.4.5
   H2O + H+ + 5'-Deoxy-5-fluorocytidine <-> NH3 + Doxifluridine  (cytosol)
   Genes: 1193095_._6_._peg_._965

Styrene degradation
1. AMID5 (rxn03839_c), EC 3.5.1.4
   H2O + Acrylamide -> NH3 + Acrylate  (cytosol)
   Genes: 1193095_._6_._peg_._2147

C5-Branched dibasic acid metabolism
1. methyloxaloacetate carboxy-lyase (2-oxobutanoate-forming) (rxn00736_c), EC 4.1.1.3
   CO2 + 2-Oxobutyrate <-> H+ + Methyloxaloacetate  (cytosol)
   Genes: 1193095_._6_._peg_._1018

Tyrosine metabolism
1. 4-Hydroxyphenylpyruvate:oxygen oxidoreductase (decarboxylating) (rxn00033_c), EC 1.2.3.13
   O2 + 2 p-hydroxyphenylpyruvate <-> 2 CO2 + 2 4-Hydroxyphenylacetate  (cytosol)
   Genes: 1193095_._6_._peg_._19
2. 3,4-Dihydroxyphenylethyleneglycol:NAD+ oxidoreductase (rxn03333_c), EC 1.1.1.1
   NAD + 3,4-Dihydroxyphenylethyleneglycol <-> NADH + H+ + 3,4-Dihydroxymandelaldehyde  (cytosol)
   Genes: 1193095_._6_._peg_._1740 or 1193095_._6_._peg_._1749 or 1193095_._6_._peg_._1971 or 1193095_._6_._peg_._2038 or 1193095_._6_._peg_._600 or 1193095_._6_._peg_._739 or 1193095_._6_._peg_._869

sedoheptulose bisphosphate bypass
1. ATP:Sedoheptulose 7-phosphate 1-phosphotransferase (rxn01343_c), EC 2.7.1.11
   ATP + Sedoheptulose7-phosphate <-> ADP + H+ + Sedoheptulose 1,7-bisphosphate  (cytosol)
   Genes: 1193095_._6_._peg_._498 or 1193095_._6_._peg_._788

pentose phosphate pathway (oxidative branch) I
1. D-glucose-6-phosphate:NADP+ 1-oxidoreductase (rxn00604_c), EC 1.1.1.363, 1.1.1.49
   NADP + D-glucose-6-phosphate <-> NADPH + H+ + 6-phospho-D-glucono-1-5-lactone  (cytosol)
   Genes: 1193095_._6_._peg_._2021

superpathway of pentose and pentitol degradation
1. D-Arabinonate hydro-lyase (rxn02172_c), EC 4.2.1.5
   D-Arabinonate <-> H2O + 2-Dehydro-3-deoxy-D-xylonate  (cytosol)
   Genes: 1193095_._6_._peg_._95

poly(ribitol phosphate) wall teichoic acid biosynthesis I (B. subtilis)
1. UDP-N-acetyl-D-mannosamine:N-acetyl-beta-D-glucosaminyldiphosphoundecaprenol beta-1,4-N-acetylmannosaminyltransferase (rxn03852_c), EC 2.4.1.187
   UDP-N-acetyl-D-mannosamine + Undecaprenyl diphospho N-acetyl-glucosamine -> UDP + N-Acetyl-beta-D-mannosaminyl-1,4-N-acetyl-D- glucosaminyldiphosphoundecaprenol  (cytosol)

Valine, leucine and isoleucine biosynthesis
1. L-Isoleucine:NAD+ oxidoreductase(deaminating) (rxn01573_c), EC 1.4.1.9
   H2O + NAD + L-Isoleucine -> NADH + NH3 + H+ + 3MOP  (cytosol)

enterobacterial common antigen biosynthesis
1. UDP-N-acetyl-D-glucosamine:undecaprenyl-phosphate N-acetyl-D-glucosamine phosphotransferase (rxn08040_c), EC 2.7.8.33
   UDP-N-acetylglucosamine + Undecaprenylphosphate -> UMP + Undecaprenyl diphospho N-acetyl-glucosamine  (cytosol)

superpathway of ergosterol biosynthesis I
1. Squalene synthase (rxn04147_c), EC 2.5.1.21
   NADP + 2 PPi + H+ + Supraene -> NADPH + 2 Farnesyldiphosphate  (cytosol)

L-leucine degradation I
1. 4-methyl-2-oxopentanoate:NAD+ oxidoreductase (CoA-mehtylpropanoylating) (rxn01207_c), EC 1.2.1.25
   NAD + CoA + 4MOP -> NADH + CO2 + Isovaleryl-CoA  (cytosol)

L-isoleucine degradation I
1. (S)-3-methyl-2-oxopentanoate:NAD+ 2-oxidoreductase (CoA-methylbutanoylating) (rxn02269_c), EC 1.2.1.-, 1.2.1.25
   NAD + CoA + 3MOP -> NADH + CO2 + 2-Methylbutyryl-CoA  (cytosol)